BiGGr 562_46737: Reactions with no subsystem (part 1 of 4)
Organism: Escherichia coli (genome 562.46737)
578 reactions and 253 genes.

- ADP alpha-D-glucoside(2-) → ADP(3-) + Glycogen + hydron in the cytosol. Glycogen synthase (ADPGlc), encoded by BNDDDPBB_00409.
- Glycogen + hydrogenphosphate → D-glucopyranose 1-phosphate(2-) in the cytosol. Glycogen phosphorylase, encoded by BNDDDPBB_00410 or BNDDDPBB_00424.
- Maltoheptaose + hydrogenphosphate ⇌ D-glucopyranose 1-phosphate(2-) + Maltohexaose in the cytosol. Maltodextrin phosphorylase (maltoheptaose), encoded by BNDDDPBB_00424.
- Maltohexaose + hydrogenphosphate ⇌ D-glucopyranose 1-phosphate(2-) + Maltopentaose in the cytosol. Maltodextrin phosphorylase (maltohexaose), encoded by BNDDDPBB_00424.
- water + Maltopentaose → D-glucopyranose + Maltotetraose in the cytosol. Maltodextrin glucosidase (maltopentaose), encoded by BNDDDPBB_04239.
- water + Maltotetraose → D-glucopyranose + Maltotriose in the cytosol. Maltodextrin glucosidase (maltotetraose), encoded by BNDDDPBB_04239.
- water + Maltotriose → D-glucopyranose + maltose in the cytosol. Maltodextrin glucosidase (maltotriose), encoded by BNDDDPBB_04239.
- maltose + Maltopentaose → D-glucopyranose + Maltohexaose in the cytosol. Amylomaltase (maltopentaose), encoded by BNDDDPBB_00425.
- water + Maltohexaose → D-glucopyranose + Maltopentaose in the cytosol. Maltodextrin glucosidase (maltohexaose), encoded by BNDDDPBB_04239.
- Maltopentaose + hydrogenphosphate ⇌ D-glucopyranose 1-phosphate(2-) + Maltotetraose in the cytosol. Maltodextrin phosphorylase (maltopentaose), encoded by BNDDDPBB_00424.
- maltose + Maltotetraose → D-glucopyranose + Maltopentaose in the cytosol. Amylomaltase (maltotetraose), encoded by BNDDDPBB_00425.
- maltose + Maltohexaose → D-glucopyranose + Maltoheptaose in the cytosol. Amylomaltase (maltohexaose), encoded by BNDDDPBB_00425.
- water + Maltoheptaose → D-glucopyranose + Maltohexaose in the cytosol. Maltodextrin glucosidase (maltoheptaose), encoded by BNDDDPBB_04239.
- maltose + Maltotriose → D-glucopyranose + Maltotetraose in the cytosol. Amylomaltase (maltotriose), encoded by BNDDDPBB_00425.
- Glycogen → Branching glycogen in the cytosol. 1,4-alpha-glucan branching enzyme (glycogen -> bglycogen), encoded by BNDDDPBB_00406.
- Branching glycogen + hydrogenphosphate → D-glucopyranose 1-phosphate(2-) in the cytosol. Glycogen phosphorylase, encoded by BNDDDPBB_00424 or BNDDDPBB_00410.
- Branching glycogen → Glycogen in the cytosol. 1,4-alpha-glucan branching enzyme (glycogen -> bglycogen), encoded by BNDDDPBB_00407.
- 0.000223 (6R)-10-formyltetrahydrofolate(2-) [cytosol] + 0.000223 2-demethylmenaquinol-8 [cytosol] + 2.5e-05 di-mu-sulfido-diiron(2+) [cytosol] + 0.000248 tetra-mu3-sulfido-tetrairon(2+) [cytosol] + 0.000223 5-Methyltetrahydrofolate [cytosol] + 0.000279 acetyl-CoA(4-) [cytosol] + 0.000223 cobamamide [cytosol] + 0.499149 L-alanine [cytosol] + 0.000223 (S)-S-adenosyl-L-methionine [cytosol] + 0.28742 L-argininium(1+) [cytosol] + 0.234232 L-asparagine [cytosol] + 0.234232 L-aspartate(1-) [cytosol] + 75.5522 ATP(4-) [cytosol] + 2e-06 biotinate [cytosol] + 0.004952 calcium(2+) [cytosol] + 0.000223 chorismate(2-) [cytosol] + 0.004952 chloride [cytosol] + 0.002944 Cardiolipin (tetrahexadecanoyl, n-C16:0) [periplasm] + 0.00229 Cardiolipin (tetrahexadec-9-enoyl, n-C16:1) [periplasm] + 0.00118 Cardiolipin (tetraoctadec-11-enoyl, n-C18:1) [periplasm] + 0.000168 coenzyme A(4-) [cytosol] + 2.4e-05 cobalt(2+) [cytosol] + 0.008151 Core oligosaccharide lipid A [extracellular space] + 0.129799 CTP(4-) [cytosol] + 0.000674 copper(2+) [cytosol] + 0.088988 L-cysteine zwitterion [cytosol] + 0.024805 dATP(4-) [cytosol] + 0.025612 dCTP(4-) [cytosol] + 0.025612 dGTP(4-) [cytosol] + 0.024805 dTTP(4-) [cytosol] + 0.000223 enterobactin [cytosol] + 0.000223 Flavin adenine dinucleotide oxidized [cytosol] + 0.006388 iron(2+) [cytosol] + 0.007428 iron(3+) [cytosol] + 0.255712 L-glutamine [cytosol] + 0.255712 L-glutamate(1-) [cytosol] + 0.595297 glycine [cytosol] + 0.154187 Glycogen [cytosol] + 0.000223 glutathionate(1-) [cytosol] + 0.209121 GTP(4-) [cytosol] + 70.0288 water [cytosol] + 0.000223 ferroheme o(2-) [cytosol] + 0.092056 L-histidine zwitterion [cytosol] + 0.282306 L-isoleucine zwitterion [cytosol] + 0.18569 potassium(1+) [cytosol] + 0.437778 L-leucine zwitterion [cytosol] + 3e-06 Lipoate (protein bound) [cytosol] + 0.333448 L-lysinium(1+) [cytosol] + 3.1e-05 malonyl-CoA(5-) [cytosol] + 0.149336 L-methionine [cytosol] + 0.008253 magnesium(2+) [cytosol] + 0.000223 (6R)-5,10-methylenetetrahydrofolate(2-) [cytosol] + 0.000658 manganese(2+) [cytosol] + 7e-06 molybdate [cytosol] + 7e-06 Molybdopterin cytosine dinucleotide [cytosol] + 7e-06 Molybdopterin guanine dinucleotide [cytosol] + 0.000223 menaquinol-8 [cytosol] + 0.001345 Two linked disacharide tripeptide murein units (uncrosslinked, middle of chain) [periplasm] + 0.000605 Two disacharide linked murein units, tripeptide crosslinked tetrapeptide (A2pm->D-ala) (middle of chain) [periplasm] + 0.005381 Two linked disacharide tetrapeptide murein units (uncrosslinked, middle of chain) [periplasm] + 0.005448 Two disacharide linked murein units, tetrapeptide corsslinked tetrapeptide (A2pm->D-ala) (middle of chain) [periplasm] + 0.000673 Three disacharide linked murein units (tetrapeptide crosslinked tetrapeptide (A2pm->D-ala) & tetrapeptide corsslinked tetrapeptide (A2pm->D-ala)) (middle of chain) [periplasm] + 0.001787 NAD(1-) [cytosol] + 4.5e-05 NADH(2-) [cytosol] + 0.000112 NADP(3-) [cytosol] + 0.000335 NADPH(4-) [cytosol] + 0.012379 ammonium [cytosol] + 0.000307 nickel(2+) [cytosol] + 0.044164 1,2-dihexadecanoyl-sn-glycero-3-phosphoethanolamine zwitterion [periplasm] + 0.03435 Phosphatidylethanolamine (dihexadec-9enoyl, n-C16:1) [periplasm] + 0.017704 Phosphatidylethanolamine (dioctadec-11-enoyl, n-C18:1) [periplasm] + 0.010599 Phosphatidylglycerol (dihexadecanoyl, n-C16:0) [periplasm] + 0.008244 Phosphatidylglycerol (dihexadec-9-enoyl, n-C16:1) [periplasm] + 0.004249 Phosphatidylglycerol (dioctadec-11-enoyl, n-C18:1) [periplasm] + 0.180021 L-phenylalanine zwitterion [cytosol] + 0.000223 ferroheme b(2-) [cytosol] + 0.214798 L-proline [cytosol] + 0.03327 1,4-butanediammonium [cytosol] + 0.000223 pyridoxal 5'-phosphate(2-) [cytosol] + 0.000223 ubiquinol-8 [cytosol] + 0.000223 riboflavin [cytosol] + 0.209684 L-serine [cytosol] + 0.000223 siroheme(8-) [cytosol] + 0.004126 sulfate [cytosol] + 0.006744 spermidine(3+) [cytosol] + 9.8e-05 succinyl-CoA(5-) [cytosol] + 0.000223 (6S)-5,6,7,8-tetrahydrofolate(2-) [cytosol] + 0.000223 thiamine(1+) diphosphate(3-) [cytosol] + 0.246506 L-threonine zwitterion [cytosol] + 0.055234 L-tryptophan zwitterion [cytosol] + 0.133993 L-tyrosine [cytosol] + 5.5e-05 ditrans,polycis-undecaprenyl diphosphate(3-) [cytosol] + 0.140101 UTP(4-) [cytosol] + 0.411184 L-valine zwitterion [cytosol] + 0.000324 zinc(2+) [cytosol] → 75.3772 ADP(3-) [cytosol] + 75.3772 hydron [cytosol] + 75.3732 hydrogenphosphate [cytosol] + 0.749831 diphosphate(3-) [cytosol]. Biomass reaction, no gene assigned.
- ADP(3-) + Reduced thioredoxin → dADP(3-) + water + Oxidized thioredoxin in the cytosol. Ribonucleoside-diphosphate reductase (ADP), encoded by (BNDDDPBB_01255 and BNDDDPBB_01600 and BNDDDPBB_01599) or (BNDDDPBB_05312 and BNDDDPBB_01600 and BNDDDPBB_01599).
- hydron + NADPH(4-) + Oxidized thioredoxin → NADP(3-) + Reduced thioredoxin in the cytosol. Thioredoxin reductase (NADPH), encoded by (BNDDDPBB_03708 and BNDDDPBB_05312) or (BNDDDPBB_01255 and BNDDDPBB_03708).
- CDP(3-) + Reduced thioredoxin → dCDP(3-) + water + Oxidized thioredoxin in the cytosol. Ribonucleoside-diphosphate reductase (CDP), encoded by (BNDDDPBB_05312 and BNDDDPBB_01600 and BNDDDPBB_01599) or (BNDDDPBB_01255 and BNDDDPBB_01600 and BNDDDPBB_01599).
- Reduced thioredoxin + UDP(3-) → dUDP(3-) + water + Oxidized thioredoxin in the cytosol. Ribonucleoside-diphosphate reductase (UDP), encoded by (BNDDDPBB_05312 and BNDDDPBB_01600 and BNDDDPBB_01599) or (BNDDDPBB_01600 and BNDDDPBB_01599 and BNDDDPBB_01255).
- 3'-phosphonato-5'-adenylyl sulfate(4-) + Reduced thioredoxin → 2 hydron + adenosine 3',5'-bismonophosphate(4-) + sulfite + Oxidized thioredoxin in the cytosol. Phosphoadenylyl-sulfate reductase (thioredoxin), encoded by (BNDDDPBB_01255 and BNDDDPBB_01075) or (BNDDDPBB_05312 and BNDDDPBB_01075).
- ATP(4-) + FMN + hydron → Flavin adenine dinucleotide oxidized + diphosphate(3-) in the cytosol. FMN adenylyltransferase, encoded by BNDDDPBB_04660.
- L-Glutamyl-tRNA(Glu) + hydron + NADPH(4-) → (S)-4-amino-5-oxopentanoic acid + NADP(3-) + TRNA (Glu) in the cytosol. Glutamyl-tRNA reductase, encoded by BNDDDPBB_03014.
- ATP(4-) + L-glutamate(1-) + TRNA (Glu) → adenosine 5'-monophosphate(2-) + L-Glutamyl-tRNA(Glu) + diphosphate(3-) in the cytosol. Glutamyl-tRNA synthetase, encoded by BNDDDPBB_01434.
- L-glutamate(1-) + water + NADP(3-) ⇌ 2-oxoglutarate(2-) + hydron + NADPH(4-) + ammonium in the cytosol. glutamate dehydrogenase (NADP), encoded by BNDDDPBB_02249 or (BNDDDPBB_00601 and BNDDDPBB_00602). Rhea 11612.
- Acetyl-ACP + hydron + Malonyl-[acyl-carrier protein] → Acyl carrier protein + Acetoacetyl-ACP + carbon dioxide in the cytosol. Beta-ketoacyl-ACP synthase, encoded by BNDDDPBB_01508 or BNDDDPBB_03242.
- Acyl carrier protein + ATP(4-) + tetradecanoate → adenosine 5'-monophosphate(2-) + Myristoyl-ACP (n-C14:0ACP) + diphosphate(3-) in the cytosol. Acyl-[acyl-carrier-protein] synthetase (n-C14:0), encoded by BNDDDPBB_03243 and BNDDDPBB_00995.
- KDO(2)-lipid IV(A) with laurate + Myristoyl-ACP (n-C14:0ACP) → Acyl carrier protein + (Kdo)2-lipid A(6-) (E. coli) in the cytosol. Endotoxin Synthesis (myristoyl transferase), encoded by BNDDDPBB_02150.
- Acyl carrier protein + malonyl-CoA(5-) ⇌ coenzyme A(4-) + Malonyl-[acyl-carrier protein] in the cytosol. Malonyl-CoA-ACP transacylase, encoded by BNDDDPBB_03243 and BNDDDPBB_03245.
- hydron + Malonyl-[acyl-carrier protein] → Acetyl-ACP + carbon dioxide in the cytosol. Malonyl-ACP decarboxylase, encoded by BNDDDPBB_01508.
- Acyl carrier protein + acetyl-CoA(4-) ⇌ Acetyl-ACP + coenzyme A(4-) in the cytosol. Acetyl-CoA ACP transacylase, encoded by BNDDDPBB_03243 and BNDDDPBB_03246.
- Apoprotein + coenzyme A(4-) → Acyl carrier protein + hydron + adenosine 3',5'-bismonophosphate(4-) in the cytosol. Acyl-carrier protein synthase, encoded by BNDDDPBB_01274 or BNDDDPBB_00342.
- Acyl carrier protein + ATP(4-) + myristoleate → adenosine 5'-monophosphate(2-) + diphosphate(3-) + Cis-tetradec-7-enoyl-[acyl-carrier protein] (n-C14:1) in the cytosol. Acyl-[acyl-carrier-protein] synthetase  (n-C14:1), encoded by BNDDDPBB_03243 and BNDDDPBB_00995.
- hydron + Malonyl-[acyl-carrier protein] + Cis-tetradec-7-enoyl-[acyl-carrier protein] (n-C14:1) → 3-oxo-cis-palm-9-eoyl-[acyl-carrier protein] + Acyl carrier protein + carbon dioxide in the cytosol. 3-oxoacyl-[acyl-carrier-protein] synthase (n-C16:1), encoded by BNDDDPBB_01508.
- 3-oxo-cis-palm-9-eoyl-[acyl-carrier protein] + hydron + NADPH(4-) → (R)-3-hydroxy-cis-palm-9-eoyl-[acyl-carrier protein] + NADP(3-) in the cytosol. 3-oxoacyl-[acyl-carrier-protein] reductase (n-C16:1), encoded by BNDDDPBB_03244.
- (R)-3-hydroxy-cis-palm-9-eoyl-[acyl-carrier protein] → water + Trans-3-cis-9-palmitoleoyl-[acyl-carrier protein] in the cytosol. 3-hydroxyacyl-[acyl-carrier-protein] dehydratase (n-C16:1), encoded by BNDDDPBB_03643 or BNDDDPBB_04507.
- hydron + NADH(2-) + Trans-3-cis-9-palmitoleoyl-[acyl-carrier protein] → Cis-hexadec-9-enoyl-[acyl-carrier protein] (n-C16:1) + NAD(1-) in the cytosol. Enoyl-[acyl-carrier-protein] reductase (NADH) (n-C16:1), encoded by BNDDDPBB_02867.
- Cis-hexadec-9-enoyl-[acyl-carrier protein] (n-C16:1) + (KDO)2-lipid IVA(6-) → Acyl carrier protein + KDO(2)-lipid IV(A) with palmitoleoyl in the cytosol. Endotoxin Synthesis (palmitoleoyl ACP), encoded by BNDDDPBB_01456.
- Acyl carrier protein + ATP(4-) + hexadecanoate → adenosine 5'-monophosphate(2-) + Palmitoyl-ACP (n-C16:0ACP) + diphosphate(3-) in the cytosol. Acyl-[acyl-carrier-protein] synthetase  (n-C16:0), encoded by BNDDDPBB_03243 and BNDDDPBB_00995.
- sn-glycerol 3-phosphate(2-) + Palmitoyl-ACP (n-C16:0ACP) → 1-palmitoyl-sn-glycerol 3-phosphate(2-) + Acyl carrier protein in the cytosol. Glycerol-3-phosphate acyltransferase (C16:0), encoded by BNDDDPBB_03243 and BNDDDPBB_05028.
- 1-palmitoyl-sn-glycerol 3-phosphate(2-) + Palmitoyl-ACP (n-C16:0ACP) → Acyl carrier protein + 1,2-dihexadecanoyl-sn-glycerol-3-phosphate(2-) in the cytosol. 1-hexadecanoyl-sn-glycerol 3-phosphate O-acyltransferase (n-C16:0), encoded by BNDDDPBB_00792.
- Acyl carrier protein + ATP(4-) + palmitoleate → adenosine 5'-monophosphate(2-) + Cis-hexadec-9-enoyl-[acyl-carrier protein] (n-C16:1) + diphosphate(3-) in the cytosol. Acyl-[acyl-carrier-protein] synthetase  (n-C16:1), encoded by BNDDDPBB_00995 and BNDDDPBB_03243.
- hydron + Cis-hexadec-9-enoyl-[acyl-carrier protein] (n-C16:1) + Malonyl-[acyl-carrier protein] → 3-oxo-cis-vacc-11-enoyl-[acyl-carrier protein] + Acyl carrier protein + carbon dioxide in the cytosol. 3-oxoacyl-[acyl-carrier-protein] synthase (n-C18:1), encoded by BNDDDPBB_03242.
- 3-oxo-cis-vacc-11-enoyl-[acyl-carrier protein] + hydron + NADPH(4-) → (R)-3-hydroxy-cis-vacc-11-enoyl-[acyl-carrier protein] + NADP(3-) in the cytosol. 3-oxoacyl-[acyl-carrier-protein] reductase (n-C18:1), encoded by BNDDDPBB_03244.
- (R)-3-hydroxy-cis-vacc-11-enoyl-[acyl-carrier protein] → water + Trans-3-cis-11-vacceoyl-[acyl-carrier protein] in the cytosol. 3-hydroxyacyl-[acyl-carrier-protein] dehydratase (n-C18:1), encoded by BNDDDPBB_03643 or BNDDDPBB_04507.
- hydron + NADH(2-) + Trans-3-cis-11-vacceoyl-[acyl-carrier protein] → NAD(1-) + Cis-octadec-11-enoyl-[acyl-carrier protein] (n-C18:1) in the cytosol. Enoyl-[acyl-carrier-protein] reductase (NADH) (n-C18:1), encoded by BNDDDPBB_02867.
- sn-glycerol 3-phosphate(2-) + Cis-octadec-11-enoyl-[acyl-carrier protein] (n-C18:1) → 1-octadec-11-enoyl-sn-glycerol 3-phosphate + Acyl carrier protein in the cytosol. Glycerol-3-phosphate acyltransferase (C18:1), encoded by BNDDDPBB_03243 and BNDDDPBB_05028.
- 1-octadec-11-enoyl-sn-glycerol 3-phosphate + Cis-octadec-11-enoyl-[acyl-carrier protein] (n-C18:1) → Acyl carrier protein + 1,2-dioctadec-11-enoyl-sn-glycerol 3-phosphate in the cytosol. 1-octadec-7-enoyl-sn-glycerol 3-phosphate O-acyltransferase (n-C18:1), encoded by BNDDDPBB_00792.
- (R)-3-Hydroxytetradecanoyl-[acyl-carrier protein] + UDP-N-acetyl-alpha-D-glucosamine(2-) ⇌ Acyl carrier protein + UDP-3-O-[(3R)-3-hydroxytetradecanoyl]-N-acetylglucosamine(2-) in the cytosol. UDP-N-acetylglucosamine acyltransferase, encoded by BNDDDPBB_03243 and BNDDDPBB_04506.
- Acyl carrier protein + ATP(4-) + oleate → adenosine 5'-monophosphate(2-) + Cis-octadec-11-enoyl-[acyl-carrier protein] (n-C18:1) + diphosphate(3-) in the cytosol. Acyl-[acyl-carrier-protein] synthetase  (n-C18:1), encoded by BNDDDPBB_03243 and BNDDDPBB_00995.
- hydron + Cis-octadec-11-enoyl-[acyl-carrier protein] (n-C18:1) + hydrogenphosphate → Acyl carrier protein + Octadecanoyl-phosphate (n-C18:1) in the cytosol. Acyl-(acyl carrier protein):phosphate acyltransferase (C18:1), encoded by BNDDDPBB_03243 and BNDDDPBB_03247.
- Acyl carrier protein + ATP(4-) + decanoate → adenosine 5'-monophosphate(2-) + Decanoyl-ACP (n-C10:0ACP) + diphosphate(3-) in the cytosol. Acyl-[acyl-carrier-protein] synthetase  (n-C10:0), encoded by BNDDDPBB_03243 and BNDDDPBB_00995.
- Decanoyl-ACP (n-C10:0ACP) + hydron + Malonyl-[acyl-carrier protein] → 3-Oxododecanoyl-[acyl-carrier protein] + Acyl carrier protein + carbon dioxide in the cytosol. 3-oxoacyl-[acyl-carrier-protein] synthase (n-C12:0), encoded by BNDDDPBB_03242 or BNDDDPBB_01508.
- 3-Oxododecanoyl-[acyl-carrier protein] + hydron + NADPH(4-) ⇌ (R)-3-Hydroxydodecanoyl-[acyl-carrier protein] + NADP(3-) in the cytosol. 3-oxoacyl-[acyl-carrier-protein] reductase (n-C12:0), encoded by BNDDDPBB_03244.
- (R)-3-Hydroxydodecanoyl-[acyl-carrier protein] → water + Trans-Dodec-2-enoyl-[acyl-carrier protein] in the cytosol. 3-hydroxyacyl-[acyl-carrier-protein] dehydratase (n-C12:0), encoded by BNDDDPBB_04507 or BNDDDPBB_03643.
- hydron + NADPH(4-) + Trans-Dodec-2-enoyl-[acyl-carrier protein] → Dodecanoyl-ACP (n-C12:0ACP) + NADP(3-) in the cytosol. Enoyl-[acyl-carrier-protein] reductase (NADPH) (n-C12:0), encoded by BNDDDPBB_02867.
- Dodecanoyl-ACP (n-C12:0ACP) + (KDO)2-lipid IVA(6-) → Acyl carrier protein + KDO(2)-lipid IV(A) with laurate in the cytosol. Endotoxin Synthesis (lauroyl transferase), encoded by BNDDDPBB_03282.
- Acyl carrier protein + ATP(4-) + octanoate → adenosine 5'-monophosphate(2-) + Octanoyl-ACP (n-C8:0ACP) + diphosphate(3-) in the cytosol. Acyl-[acyl-carrier-protein] synthetase  (n-C8:0), encoded by BNDDDPBB_03243 and BNDDDPBB_00995.
- hydron + Malonyl-[acyl-carrier protein] + Octanoyl-ACP (n-C8:0ACP) → 3-Oxodecanoyl-[acyl-carrier protein] + Acyl carrier protein + carbon dioxide in the cytosol. 3-oxoacyl-[acyl-carrier-protein] synthase (n-C10:0), encoded by BNDDDPBB_01508 or BNDDDPBB_03242.
- 3-Oxodecanoyl-[acyl-carrier protein] + hydron + NADPH(4-) ⇌ (R)-3-Hydroxydecanoyl-[acyl-carrier protein] + NADP(3-) in the cytosol. 3-oxoacyl-[acyl-carrier-protein] reductase (n-C10:0), encoded by BNDDDPBB_03244.
- (R)-3-Hydroxydecanoyl-[acyl-carrier protein] → water + Trans-Dec-2-enoyl-[acyl-carrier protein] in the cytosol. 3-hydroxyacyl-[acyl-carrier-protein] dehydratase (n-C10:0), encoded by BNDDDPBB_03643 or BNDDDPBB_04507.
- Trans-Dec-2-enoyl-[acyl-carrier protein] ⇌ Cis-dec-3-enoyl-[acyl-carrier protein] (n-C10:1) in the cytosol. Trans-2-decenoyl-ACP isomerase, encoded by BNDDDPBB_03643.
- Cis-dec-3-enoyl-[acyl-carrier protein] (n-C10:1) + hydron + Malonyl-[acyl-carrier protein] → 3-oxo-cis-dodec-5-enoyl-[acyl-carrier protein] + Acyl carrier protein + carbon dioxide in the cytosol. 3-oxoacyl-[acyl-carrier-protein] synthase (n-C12:1), encoded by BNDDDPBB_01508.
- 3-oxo-cis-dodec-5-enoyl-[acyl-carrier protein] + hydron + NADPH(4-) → (R)-3-hydroxy-cis-dodec-5-enoyl-[acyl-carrier protein] + NADP(3-) in the cytosol. 3-oxoacyl-[acyl-carrier-protein] reductase (n-C12:1), encoded by BNDDDPBB_03244.
- (R)-3-hydroxy-cis-dodec-5-enoyl-[acyl-carrier protein] → water + Trans-3-cis-5-dodecenoyl-[acyl-carrier protein] in the cytosol. 3-hydroxyacyl-[acyl-carrier-protein] dehydratase (n-C12:1), encoded by BNDDDPBB_03643 or BNDDDPBB_04507.
- hydron + NADPH(4-) + Trans-3-cis-5-dodecenoyl-[acyl-carrier protein] → Cis-dodec-5-enoyl-[acyl-carrier protein] (n-C12:1) + NADP(3-) in the cytosol. Enoyl-[acyl-carrier-protein] reductase (NADPH) (n-C12:1), encoded by BNDDDPBB_02867.
- Cis-dodec-5-enoyl-[acyl-carrier protein] (n-C12:1) + hydron + Malonyl-[acyl-carrier protein] → 3-oxo-cis-myristol-7-eoyl-[acyl-carrier protein] + Acyl carrier protein + carbon dioxide in the cytosol. 3-oxoacyl-[acyl-carrier-protein] synthase (n-C14:1), encoded by BNDDDPBB_01508.
- 3-oxo-cis-myristol-7-eoyl-[acyl-carrier protein] + hydron + NADPH(4-) → (R)-3-hydroxy-cis-myristol-7-eoyl-[acyl-carrier protein] + NADP(3-) in the cytosol. 3-oxoacyl-[acyl-carrier-protein] reductase (n-C14:1), encoded by BNDDDPBB_03244.
- (R)-3-hydroxy-cis-myristol-7-eoyl-[acyl-carrier protein] → water + Trans-3-cis-7-myristoleoyl-[acyl-carrier protein] in the cytosol. 3-hydroxyacyl-[acyl-carrier-protein] dehydratase (n-C14:1), encoded by BNDDDPBB_03643 or BNDDDPBB_04507.
- hydron + NADPH(4-) + Trans-3-cis-7-myristoleoyl-[acyl-carrier protein] → NADP(3-) + Cis-tetradec-7-enoyl-[acyl-carrier protein] (n-C14:1) in the cytosol. Enoyl-[acyl-carrier-protein] reductase (NADPH) (n-C14:1), encoded by BNDDDPBB_02867.
- sn-glycerol 3-phosphate(2-) + Cis-tetradec-7-enoyl-[acyl-carrier protein] (n-C14:1) → 1-tetradec-7-enoyl-sn-glycerol 3-phosphate + Acyl carrier protein in the cytosol. Glycerol-3-phosphate acyltransferase (C14:1), encoded by BNDDDPBB_03243 and BNDDDPBB_05028.
- 1-tetradec-7-enoyl-sn-glycerol 3-phosphate + Cis-tetradec-7-enoyl-[acyl-carrier protein] (n-C14:1) → Acyl carrier protein + 1,2-ditetradec-7-enoyl-sn-glycerol 3-phosphate in the cytosol. 1-tetradec-7-enoyl-sn-glycerol 3-phosphate O-acyltransferase (n-C14:1), encoded by BNDDDPBB_00792.
- Acyl carrier protein + ATP(4-) + octadecanoate → adenosine 5'-monophosphate(2-) + Octadecanoyl-ACP (n-C18:0ACP) + diphosphate(3-) in the cytosol. Acyl-[acyl-carrier-protein] synthetase  (n-C18:0), encoded by BNDDDPBB_03243 and BNDDDPBB_00995.
- sn-glycerol 3-phosphate(2-) + Octadecanoyl-ACP (n-C18:0ACP) → 1-stearoyl-sn-glycero-3-phosphate(2-) + Acyl carrier protein in the cytosol. Glycerol-3-phosphate acyltransferase (C18:0), encoded by BNDDDPBB_03243 and BNDDDPBB_05028.
- 1-stearoyl-sn-glycero-3-phosphate(2-) + Octadecanoyl-ACP (n-C18:0ACP) → Acyl carrier protein + 1,2-dioctadecanoyl-sn-glycerol 3-phosphate in the cytosol. 1-octadecanoyl-sn-glycerol 3-phosphate O-acyltransferase (n-C18:0), encoded by BNDDDPBB_00792.
- Acyl carrier protein + ATP(4-) + dodecanoate → adenosine 5'-monophosphate(2-) + Dodecanoyl-ACP (n-C12:0ACP) + diphosphate(3-) in the cytosol. Acyl-[acyl-carrier-protein] synthetase  (n-C12:0), encoded by BNDDDPBB_03243 and BNDDDPBB_00995.
- 1-lauroyl-sn-glycerol 3-phosphate(2-) + Dodecanoyl-ACP (n-C12:0ACP) → Acyl carrier protein + 1,2-didodecanoyl-sn-glycerol 3-phosphate in the cytosol. 1-tetradecanoyl-sn-glycerol 3-phosphate O-acyltransferase (n-C12:0), encoded by BNDDDPBB_00792.
- water + 1,2-didodecanoyl-sn-glycerol 3-phosphate → 1,2-dilauroyl-sn-glycerol + hydrogenphosphate in the cytosol. Phosphatidate phosphatase (n-C12:0), encoded by BNDDDPBB_02878.
- 1,2-dilauroyl-sn-glycerol + ATP(4-) → ADP(3-) + hydron + 1,2-didodecanoyl-sn-glycerol 3-phosphate in the cytosol. Diacylglycerol kinase (n-C12:0), encoded by BNDDDPBB_03381.
- CTP(4-) + hydron + 1,2-didodecanoyl-sn-glycerol 3-phosphate → CDP-1,2-didodecanoylglycerol + diphosphate(3-) in the cytosol. CDP-diacylglycerol synthetase (n-C12:0), encoded by BNDDDPBB_02513.
- CDP-1,2-didodecanoylglycerol + sn-glycerol 3-phosphate(2-) → cytidine 5'-monophosphate(2-) + hydron + Phosphatidylglycerophosphate (didodecanoyl, n-C12:0) in the cytosol. Phosphatidylglycerol synthase (n-C12:0), encoded by BNDDDPBB_02065.
- water + Phosphatidylglycerophosphate (didodecanoyl, n-C12:0) → Phosphatidylglycerol (didodecanoyl, n-C12:0) + hydrogenphosphate in the cytosol. Phosphatidylglycerol phosphate phosphatase (n-C14:0), encoded by BNDDDPBB_04221 or BNDDDPBB_02878.
- 2-Acyl-sn-glycero-3-phosphoglycerol (n-C12:0) + Phosphatidylglycerol (didodecanoyl, n-C12:0) → Acyl phosphatidylglycerol (n-C12:0) + sn-glycero-3-phosphoglycerol(1-) in the cytosol. Lysophospholipase L2 (acyltransferase, 2-acyl-glycerophosphoglycerol, n-C12:0), encoded by BNDDDPBB_05264.
- 2-Acyl-sn-glycero-3-phosphoethanolamine (n-C12:0) + Phosphatidylglycerol (didodecanoyl, n-C12:0) → Acyl phosphatidylglycerol (n-C12:0) + glycerophosphatidylethanolamine in the cytosol. Lysophospholipase L2 (acyltransferase, 2-acyl-glycerophosphoethanolamine, n-C12:0), encoded by BNDDDPBB_05264.
- Flavin adenine dinucleotide oxidized + hydron + NADH(2-) → FADH2(2-) + NAD(1-) in the cytosol. FAD reductase, encoded by BNDDDPBB_05247.
- FADH2(2-) + 2 iron(3+) → Flavin adenine dinucleotide oxidized + 2 iron(2+) + 2 hydron in the cytosol. Fe(III) reduction, encoded by BNDDDPBB_05247.
- iron(2+) + Sirohydrochlorin → 3 hydron + siroheme(8-) in the cytosol. Sirohydrochlorin ferrochelatase, encoded by BNDDDPBB_00465.
- FMN + hydron + NADPH(4-) → FMNH2(2-) + NADP(3-) in the cytosol. FMN reductase, encoded by BNDDDPBB_05247 or BNDDDPBB_03661 or (BNDDDPBB_01073 and BNDDDPBB_01074).
- FMNH2(2-) + isethionate + dioxygen → FMN + (Z)-1,2-ethenediol + water + hydron + sulfite in the cytosol. FMNH2-dependent monooxygenase, encoded by BNDDDPBB_03663.
- FMN + water → hydrogenphosphate + riboflavin in the cytosol. Acid phosphatase (FMN), encoded by BNDDDPBB_05278 or BNDDDPBB_04192 or BNDDDPBB_03758.
- ATP(4-) + riboflavin → ADP(3-) + FMN + hydron in the cytosol. Riboflavin kinase, encoded by BNDDDPBB_04660.
- FMN + hydron + NADH(2-) → FMNH2(2-) + NAD(1-) in the cytosol. FMN reductase, encoded by BNDDDPBB_03661 or BNDDDPBB_05247.
- ethanesulfonate + FMNH2(2-) + dioxygen → acetaldehyde + FMN + water + hydron + sulfite in the cytosol. FMNH2-dependent monooxygenase (ethanesulfonate), encoded by BNDDDPBB_03663.
- 2 hydron + (6R)-5,10-methylenetetrahydrofolate(2-) + NADH(2-) → 5-Methyltetrahydrofolate + NAD(1-) in the cytosol. 5,10-methylenetetrahydrofolate reductase (NADH), encoded by BNDDDPBB_05137.
- 5-Methyltetrahydrofolate + L-homocysteine zwitterion → hydron + L-methionine + (6S)-5,6,7,8-tetrahydrofolate(2-) in the cytosol. Methionine synthase, encoded by BNDDDPBB_05057 or BNDDDPBB_05260.
- acetyl-CoA(4-) + hydron + Malonyl-[acyl-carrier protein] → Acetoacetyl-ACP + carbon dioxide + coenzyme A(4-) in the cytosol. Beta-ketoacyl-ACP synthase (2), encoded by BNDDDPBB_03246.
- Acetoacetyl-ACP + hydron + NADPH(4-) ⇌ (3R)-3-Hydroxyacyl-[acyl-carrier protein] + NADP(3-) in the cytosol. 3-oxoacyl-[acyl-carrier-protein] reductase (n-C4:0), encoded by BNDDDPBB_03244.
- (3R)-3-Hydroxyacyl-[acyl-carrier protein] → But-2-enoyl-[acyl-carrier protein] + water in the cytosol. 3-hydroxyacyl-[acyl-carrier-protein] dehydratase (n-C4:0), encoded by BNDDDPBB_03643 or BNDDDPBB_04507.
- But-2-enoyl-[acyl-carrier protein] + hydron + NADPH(4-) → Butyryl-ACP (n-C4:0ACP) + NADP(3-) in the cytosol. Enoyl-[acyl-carrier-protein] reductase (NADPH) (n-C4:0), encoded by BNDDDPBB_02867.
- Butyryl-ACP (n-C4:0ACP) + hydron + Malonyl-[acyl-carrier protein] → 3-Oxohexanoyl-[acyl-carrier protein] + Acyl carrier protein + carbon dioxide in the cytosol. 3-oxoacyl-[acyl-carrier-protein] synthase (n-C6:0), encoded by BNDDDPBB_03242 or BNDDDPBB_01508.
- 3-Oxohexanoyl-[acyl-carrier protein] + hydron + NADPH(4-) ⇌ (R)-3-Hydroxyhexanoyl-[acyl-carrier protein] + NADP(3-) in the cytosol. 3-oxoacyl-[acyl-carrier-protein] reductase (n-C6:0), encoded by BNDDDPBB_03244.
- (R)-3-Hydroxyhexanoyl-[acyl-carrier protein] → water + Trans-Hex-2-enoyl-[acyl-carrier protein] in the cytosol. 3-hydroxyacyl-[acyl-carrier-protein] dehydratase (n-C6:0), encoded by BNDDDPBB_03643 or BNDDDPBB_04507.
- hydron + NADPH(4-) + Trans-Hex-2-enoyl-[acyl-carrier protein] → Hexanoyl-ACP (n-C6:0ACP) + NADP(3-) in the cytosol. Enoyl-[acyl-carrier-protein] reductase (NADPH) (n-C6:0), encoded by BNDDDPBB_02867.
- hydron + Hexanoyl-ACP (n-C6:0ACP) + Malonyl-[acyl-carrier protein] → 3-Oxooctanoyl-[acyl-carrier protein] + Acyl carrier protein + carbon dioxide in the cytosol. 3-oxoacyl-[acyl-carrier-protein] synthase (n-C8:0), encoded by BNDDDPBB_01508 or BNDDDPBB_03242.
- 3-Oxooctanoyl-[acyl-carrier protein] + hydron + NADPH(4-) ⇌ (R)-3-Hydroxyoctanoyl-[acyl-carrier protein] + NADP(3-) in the cytosol. 3-oxoacyl-[acyl-carrier-protein] reductase (n-C8:0), encoded by BNDDDPBB_03244.
- (R)-3-Hydroxyoctanoyl-[acyl-carrier protein] → water + Trans-Oct-2-enoyl-[acyl-carrier protein] in the cytosol. 3-hydroxyacyl-[acyl-carrier-protein] dehydratase (n-C8:0), encoded by BNDDDPBB_03643 or BNDDDPBB_04507.
- hydron + NADPH(4-) + Trans-Oct-2-enoyl-[acyl-carrier protein] → NADP(3-) + Octanoyl-ACP (n-C8:0ACP) in the cytosol. Enoyl-[acyl-carrier-protein] reductase (NADPH) (n-C8:0), encoded by BNDDDPBB_02867.
- water + Octanoyl-ACP (n-C8:0ACP) → Acyl carrier protein + hydron + octanoate in the cytosol. Fatty-acyl-ACP hydrolase, encoded by BNDDDPBB_04237.
- CTP(4-) + hydron + 1,2-dihexadec-9-enoyl-sn-glycerol 3-phosphate → CDP-1,2-dihexadec-9-enoylglycerol + diphosphate(3-) in the cytosol. CDP-diacylglycerol synthetase (n-C16:1), encoded by BNDDDPBB_04512.
- CDP-1,2-dihexadec-9-enoylglycerol + water → cytidine 5'-monophosphate(2-) + 2 hydron + 1,2-dihexadec-9-enoyl-sn-glycerol 3-phosphate in the cytosol. CDP-Diacylglycerol pyrophostatase (n-C16:1), encoded by BNDDDPBB_05166.
- water + 1,2-dihexadec-9-enoyl-sn-glycerol 3-phosphate → 1,2-di-palmitoleoyl-2-sn-glycerol + hydrogenphosphate in the cytosol. Phosphatidate phosphatase (n-C16:1), encoded by BNDDDPBB_02878.
- 1,2-di-palmitoleoyl-2-sn-glycerol + ATP(4-) → ADP(3-) + hydron + 1,2-dihexadec-9-enoyl-sn-glycerol 3-phosphate in the cytosol. Diacylglycerol kinase (n-C16:1), encoded by BNDDDPBB_05027.
- ADP(3-) + Glutaredoxin (reduced) → dADP(3-) + Glutaredoxin (oxidized) + water in the cytosol. Ribonucleoside-diphosphate reductase (ADP) (glutaredoxin), encoded by (BNDDDPBB_01162 and BNDDDPBB_01161 and BNDDDPBB_03272) or (BNDDDPBB_01162 and BNDDDPBB_01161 and BNDDDPBB_00187) or (BNDDDPBB_03753 and BNDDDPBB_01162 and BNDDDPBB_01161) or (BNDDDPBB_01162 and BNDDDPBB_01161 and BNDDDPBB_02357).
- Glutaredoxin (oxidized) + 2 glutathionate(1-) → Glutaredoxin (reduced) + glutathione disulfide(2-) in the cytosol. Glutaredoxin reductase, encoded by BNDDDPBB_03272 or BNDDDPBB_00187 or BNDDDPBB_02357 or BNDDDPBB_03753.
- CDP(3-) + Glutaredoxin (reduced) → dCDP(3-) + Glutaredoxin (oxidized) + water in the cytosol. Ribonucleoside-diphosphate reductase (CDP) (glutaredoxin), encoded by (BNDDDPBB_03753 and BNDDDPBB_01162 and BNDDDPBB_01161) or (BNDDDPBB_01162 and BNDDDPBB_01161 and BNDDDPBB_00187) or (BNDDDPBB_01162 and BNDDDPBB_01161 and BNDDDPBB_03272) or (BNDDDPBB_01162 and BNDDDPBB_01161 and BNDDDPBB_02357).
- Glutaredoxin (reduced) + UDP(3-) → dUDP(3-) + Glutaredoxin (oxidized) + water in the cytosol. Ribonucleoside-diphosphate reductase (UDP) (glutaredoxin), encoded by (BNDDDPBB_03753 and BNDDDPBB_01162 and BNDDDPBB_01161) or (BNDDDPBB_01162 and BNDDDPBB_01161 and BNDDDPBB_00187) or (BNDDDPBB_01162 and BNDDDPBB_01161 and BNDDDPBB_02357) or (BNDDDPBB_01162 and BNDDDPBB_01161 and BNDDDPBB_03272).
- Glutaredoxin (reduced) + 3'-phosphonato-5'-adenylyl sulfate(4-) → Glutaredoxin (oxidized) + 2 hydron + adenosine 3',5'-bismonophosphate(4-) + sulfite in the cytosol. Phosphoadenylyl-sulfate reductase (glutaredoxin), encoded by (BNDDDPBB_00187 and BNDDDPBB_01075) or (BNDDDPBB_03753 and BNDDDPBB_01075) or (BNDDDPBB_03272 and BNDDDPBB_01075) or (BNDDDPBB_02357 and BNDDDPBB_01075).
- CTP(4-) + hydron + 1,2-dioctadec-11-enoyl-sn-glycerol 3-phosphate → CDP-1,2-dioctadec-11-enoylglycerol + diphosphate(3-) in the cytosol. CDP-diacylglycerol synthetase (n-C18:1), encoded by BNDDDPBB_04512.
- CDP-1,2-dioctadec-11-enoylglycerol + water → cytidine 5'-monophosphate(2-) + 2 hydron + 1,2-dioctadec-11-enoyl-sn-glycerol 3-phosphate in the cytosol. CDP-Diacylglycerol pyrophostatase (n-C18:1), encoded by BNDDDPBB_05166.
- water + 1,2-dioctadec-11-enoyl-sn-glycerol 3-phosphate → 1,2-di-[(11Z)-octadecenoyl]glycerol + hydrogenphosphate in the cytosol. Phosphatidate phosphatase (n-C18:1), encoded by BNDDDPBB_02878.
- 1,2-di-[(11Z)-octadecenoyl]glycerol + ATP(4-) → ADP(3-) + hydron + 1,2-dioctadec-11-enoyl-sn-glycerol 3-phosphate in the cytosol. Diacylglycerol kinase (n-C18:1), encoded by BNDDDPBB_05027.
- hydron + NADH(2-) + Trans-3-cis-7-myristoleoyl-[acyl-carrier protein] → NAD(1-) + Cis-tetradec-7-enoyl-[acyl-carrier protein] (n-C14:1) in the cytosol. Enoyl-[acyl-carrier-protein] reductase (NADH) (n-C14:1), encoded by BNDDDPBB_02867.
- water + Cis-tetradec-7-enoyl-[acyl-carrier protein] (n-C14:1) → Acyl carrier protein + hydron + myristoleate in the cytosol. Fatty-acyl-ACP hydrolase, encoded by BNDDDPBB_04237.
- hydron + NADPH(4-) + Trans-3-cis-11-vacceoyl-[acyl-carrier protein] → NADP(3-) + Cis-octadec-11-enoyl-[acyl-carrier protein] (n-C18:1) in the cytosol. Enoyl-[acyl-carrier-protein] reductase (NADPH) (n-C18:1), encoded by BNDDDPBB_02867.
- 3-Oxotetradecanoyl-[acyl-carrier protein] + hydron + NADPH(4-) ⇌ (R)-3-Hydroxytetradecanoyl-[acyl-carrier protein] + NADP(3-) in the cytosol. 3-oxoacyl-[acyl-carrier-protein] reductase (n-C14:0), encoded by BNDDDPBB_03244.
- (R)-3-Hydroxytetradecanoyl-[acyl-carrier protein] + UDP-3-O-[(3R)-3-hydroxytetradecanoyl]-alpha-D-glucosamine(1-) → Acyl carrier protein + hydron + UDP-2,3-bis(3-hydroxytetradecanoyl)glucosamine in the cytosol. UDP-3-O-(3-hydroxymyristoyl)glucosamine acyltransferase, encoded by BNDDDPBB_04508.
- water + UDP-2,3-bis(3-hydroxytetradecanoyl)glucosamine → 2 hydron + lipid X(2-) + uridine 5'-monophosphate(2-) in the cytosol. UDP-sugar hydrolase, encoded by BNDDDPBB_04109.
- CTP(4-) + hydron + 1,2-dimyrsitoylphosphatidate(2-) → CDP-1,2-ditetradecanoylglycerol + diphosphate(3-) in the cytosol. CDP-diacylglycerol synthetase (n-C14:0), encoded by BNDDDPBB_04512.
- CDP-1,2-ditetradecanoylglycerol + L-serine → cytidine 5'-monophosphate(2-) + hydron + Phosphatidylserine (ditetradecanoyl, n-C14:0) in the cytosol. Phosphatidylserine syntase (n-C14:0), encoded by BNDDDPBB_01252.
- hydron + Phosphatidylserine (ditetradecanoyl, n-C14:0) → carbon dioxide + Phosphatidylethanolamine (ditetradecanoyl, n-C14:0) in the cytosol. Phosphatidylserine decarboxylase (n-C14:0), encoded by BNDDDPBB_04905.
- CTP(4-) + hydron + 1,2-dioctadecanoyl-sn-glycerol 3-phosphate → CDP-1,2-dioctadecanoylglycerol + diphosphate(3-) in the cytosol. CDP-diacylglycerol synthetase (n-C18:0), encoded by BNDDDPBB_04512.
- CDP-1,2-dioctadecanoylglycerol + sn-glycerol 3-phosphate(2-) → cytidine 5'-monophosphate(2-) + hydron + Phosphatidylglycerophosphate (dioctadecanoyl, n-C18:0) in the cytosol. Phosphatidylglycerol synthase (n-C18:0), encoded by BNDDDPBB_02065.
- water + Phosphatidylglycerophosphate (dioctadecanoyl, n-C18:0) → Phosphatidylglycerol (dioctadecanoyl, n-C18:0) + hydrogenphosphate in the cytosol. Phosphatidylglycerol phosphate phosphatase (n-C18:0), encoded by BNDDDPBB_04221 or BNDDDPBB_02878.
- 2-Acyl-sn-glycero-3-phosphoglycerol (n-C18:0) + Phosphatidylglycerol (dioctadecanoyl, n-C18:0) → Acyl phosphatidylglycerol (n-C18:0) + sn-glycero-3-phosphoglycerol(1-) in the cytosol. Lysophospholipase L2 (acyltransferase, 2-acyl-glycerophosphoglycerol, n-C18:0), encoded by BNDDDPBB_05264.
- 2-octadecanoyl-sn-glycero-3-phosphoethanolamine + Phosphatidylglycerol (dioctadecanoyl, n-C18:0) → Acyl phosphatidylglycerol (n-C18:0) + glycerophosphatidylethanolamine in the cytosol. Lysophospholipase L2 (acyltransferase, 2-acyl-glycerophosphoethanolamine, n-C18:0), encoded by BNDDDPBB_05264.
- CTP(4-) + hydron + 1,2-ditetradec-7-enoyl-sn-glycerol 3-phosphate → CDP-1,2-ditetradec-7-enoylglycerol + diphosphate(3-) in the cytosol. CDP-diacylglycerol synthetase (n-C14:1), encoded by BNDDDPBB_04512.
- CDP-1,2-ditetradec-7-enoylglycerol + water → cytidine 5'-monophosphate(2-) + 2 hydron + 1,2-ditetradec-7-enoyl-sn-glycerol 3-phosphate in the cytosol. CDP-Diacylglycerol pyrophostatase (n-C14:1), encoded by BNDDDPBB_05166.
- water + 1,2-ditetradec-7-enoyl-sn-glycerol 3-phosphate → 1,2-di-(7Z-tetradecenoyl)-sn-glycerol + hydrogenphosphate in the cytosol. Phosphatidate phosphatase (n-C14:1), encoded by BNDDDPBB_02878.
- 1,2-di-(7Z-tetradecenoyl)-sn-glycerol + ATP(4-) → ADP(3-) + hydron + 1,2-ditetradec-7-enoyl-sn-glycerol 3-phosphate in the cytosol. Diacylglycerol kinase (n-C14:1), encoded by BNDDDPBB_05027.
- hydron + NADH(2-) + Trans-octadec-2-enoyl-[acyl-carrier protein] → NAD(1-) + Octadecanoyl-ACP (n-C18:0ACP) in the cytosol. Enoyl-[acyl-carrier-protein] reductase (NADH) (n-C18:0), encoded by BNDDDPBB_02867.
- hydron + Octadecanoyl-ACP (n-C18:0ACP) + hydrogenphosphate → Acyl carrier protein + Octadecanoyl-phosphate (n-C18:0) in the cytosol. Acyl-(acyl carrier protein):phosphate acyltransferase (C18:0), encoded by BNDDDPBB_03243 and BNDDDPBB_03247.